Pathway: Metabolic pathways - Dickeya poaceiphila (part 3 of 9)
KEGG pathway dic01100
Organism: Dickeya poaceiphila (Prokaryotes > Bacteria > Enterobacteria > Dickeya)
The steps and any description are KEGG's general ones. This genome's genes are matched to them by orthology.

Riboflavin biosynthesis, plants and bacteria, GTP => riboflavin/FMN/FAD (module M00125, complete in this genome)
2) 2,5-Diamino-6-(5-phospho-D-ribosylamino)pyrimidin-4(3H)-one <=> 5-Amino-6-(5'-phosphoribosylamino)uracil. 2,5-Diamino-6-(5-phospho-D-ribosylamino)pyrimidin-4(3H)-one + H2O <=> 5-Amino-6-(5'-phosphoribosylamino)uracil + Ammonia (R03459, EC 3.5.4.26). Catalysed by diaminohydroxyphosphoribosylaminopyrimidine deaminase / 5-amino-6-(5-phosphoribosylamino)uracil reductase: ribD (Dpoa569_0002745), ribD (Dpoa569_002723).
3) 5-Amino-6-(5'-phosphoribosylamino)uracil <=> 5-Amino-6-(5'-phospho-D-ribitylamino)uracil. 5-Amino-6-(5'-phospho-D-ribitylamino)uracil + NADP+ <=> 5-Amino-6-(5'-phosphoribosylamino)uracil + NADPH + H+ (R03458, EC 1.1.1.193). Catalysed by diaminohydroxyphosphoribosylaminopyrimidine deaminase / 5-amino-6-(5-phosphoribosylamino)uracil reductase: ribD.
4) 5-Amino-6-(5'-phospho-D-ribitylamino)uracil <=> 5-Amino-6-(1-D-ribitylamino)uracil. 5-Amino-6-(5'-phospho-D-ribitylamino)uracil + H2O <=> 5-Amino-6-(1-D-ribitylamino)uracil + Orthophosphate (R07280, EC 3.1.3.104). Catalysed by FMN hydrolase / 5-amino-6-(5-phospho-D-ribitylamino)uracil phosphatase: yigB (Dpoa569_0000312), yigB (Dpoa569_000289).
5) New starting compound: D-Ribulose 5-phosphate <=> L-3,4-Dihydroxybutan-2-one 4-phosphate. D-Ribulose 5-phosphate <=> L-3,4-Dihydroxybutan-2-one 4-phosphate + Formate (R07281, EC 4.1.99.12). Catalysed by 3,4-dihydroxy 2-butanone 4-phosphate synthase: ribB (Dpoa569_0003162), ribB (Dpoa569_003140).
6) 5-Amino-6-(1-D-ribitylamino)uracil + L-3,4-Dihydroxybutan-2-one 4-phosphate <=> 6,7-Dimethyl-8-(D-ribityl)lumazine. 5-Amino-6-(1-D-ribitylamino)uracil + L-3,4-Dihydroxybutan-2-one 4-phosphate <=> 6,7-Dimethyl-8-(D-ribityl)lumazine + 2 H2O + Orthophosphate (R04457, EC 2.5.1.78). Catalysed by 6,7-dimethyl-8-ribityllumazine synthase: ribE (Dpoa569_0002744), ribE (Dpoa569_002722).
7) 6,7-Dimethyl-8-(D-ribityl)lumazine <=> Riboflavin. 2 6,7-Dimethyl-8-(D-ribityl)lumazine <=> Riboflavin + 5-Amino-6-(1-D-ribitylamino)uracil (R00066, EC 2.5.1.9). Catalysed by riboflavin synthase: Dpoa569_001579.
8) Riboflavin <=> FMN. ATP + Riboflavin <=> ADP + FMN (R00549, EC 2.7.1.26). Catalysed by riboflavin kinase / FMN adenylyltransferase: ribF (Dpoa569_000546).
9) FMN <=> FAD. ATP + FMN <=> Diphosphate + FAD (R00161, EC 2.7.7.2). Catalysed by riboflavin kinase / FMN adenylyltransferase: ribF.

Menaquinone biosynthesis, chorismate (+ polyprenyl-PP) => menaquinol (module M00116, complete in this genome)
1) Chorismate <=> Isochorismate (R01717, EC 5.4.4.2). Catalysed by isochorismate synthase: Dpoa569_001067; menaquinone-specific isochorismate synthase: menF (Dpoa569_0002668), menF (Dpoa569_002646).
2) Isochorismate <=> 2-Succinyl-5-enolpyruvyl-6-hydroxy-3-cyclohexene-1-carboxylate. Isochorismate + 2-Oxoglutarate <=> 2-Succinyl-5-enolpyruvyl-6-hydroxy-3-cyclohexene-1-carboxylate + CO2 (R08165, EC 2.2.1.9). Catalysed by 2-succinyl-5-enolpyruvyl-6-hydroxy-3-cyclohexene-1-carboxylate synthase: menD (Dpoa569_0002667), menD (Dpoa569_002645).
3) 2-Succinyl-5-enolpyruvyl-6-hydroxy-3-cyclohexene-1-carboxylate <=> (1R,6R)-6-Hydroxy-2-succinylcyclohexa-2,4-diene-1-carboxylate. 2-Succinyl-5-enolpyruvyl-6-hydroxy-3-cyclohexene-1-carboxylate <=> (1R,6R)-6-Hydroxy-2-succinylcyclohexa-2,4-diene-1-carboxylate + Pyruvate (R08166, EC 4.2.99.20). Catalysed by 2-succinyl-6-hydroxy-2,4-cyclohexadiene-1-carboxylate synthase: menH (Dpoa569_0002666), menH (Dpoa569_002644).
4) (1R,6R)-6-Hydroxy-2-succinylcyclohexa-2,4-diene-1-carboxylate <=> 2-Succinylbenzoate. 2-Succinylbenzoate + H2O <=> (1R,6R)-6-Hydroxy-2-succinylcyclohexa-2,4-diene-1-carboxylate (R04031, EC 4.2.1.113). Catalysed by o-succinylbenzoate synthase: menC (Dpoa569_0002664), menC (Dpoa569_002642).
5) 2-Succinylbenzoate <=> 2-Succinylbenzoyl-CoA. ATP + 2-Succinylbenzoate + CoA <=> AMP + Diphosphate + 2-Succinylbenzoyl-CoA (R04030, EC 6.2.1.26). Catalysed by o-succinylbenzoate---CoA ligase: menE (Dpoa569_0002663), menE (Dpoa569_002641).
6) 2-Succinylbenzoyl-CoA <=> 1,4-Dihydroxy-2-naphthoyl-CoA. 2-Succinylbenzoyl-CoA <=> 1,4-Dihydroxy-2-naphthoyl-CoA + H2O (R07263, EC 4.1.3.36). Catalysed by naphthoate synthase: menB (Dpoa569_0002665), menB (Dpoa569_002643).
7) 1,4-Dihydroxy-2-naphthoyl-CoA <=> 1,4-Dihydroxy-2-naphthoate. 1,4-Dihydroxy-2-naphthoyl-CoA + H2O <=> 1,4-Dihydroxy-2-naphthoate + CoA (R07262, EC 3.1.2.28). Catalysed by 1,4-dihydroxy-2-naphthoyl-CoA hydrolase: Dpoa569_001063, Dpoa569_001564.
8) 1,4-Dihydroxy-2-naphthoate + all-trans-Polyprenyl diphosphate <=> Demethylmenaquinol. all-trans-Polyprenyl diphosphate + 1,4-Dihydroxy-2-naphthoate <=> Demethylmenaquinol + Diphosphate + CO2 (R10757, EC 2.5.1.74). Catalysed by 1,4-dihydroxy-2-naphthoate polyprenyltransferase: Dpoa569_000164.
9) Demethylmenaquinol <=> Menaquinol. Demethylmenaquinol + S-Adenosyl-L-methionine <=> Menaquinol + S-Adenosyl-L-homocysteine (R09736, EC 2.1.1.163). Catalysed by demethylmenaquinone methyltransferase / 2-methoxy-6-polyprenyl-1,4-benzoquinol methylase: ubiE (Dpoa569_0003756), ubiE (Dpoa569_003734).

Ubiquinone biosynthesis, prokaryotes, chorismate (+ polyprenyl-PP) => ubiquinol (module M00117, complete in this genome)
1) Chorismate <=> 4-Hydroxybenzoate. 4-Hydroxybenzoate + Pyruvate <=> Chorismate (R01302, EC 4.1.3.40). Catalysed by chorismate lyase: ubiC (Dpoa569_0003409), ubiC (Dpoa569_003387).
2) 4-Hydroxybenzoate + all-trans-Polyprenyl diphosphate <=> 4-Hydroxy-3-polyprenylbenzoate. all-trans-Polyprenyl diphosphate + 4-Hydroxybenzoate <=> 4-Hydroxy-3-polyprenylbenzoate + Diphosphate (R05000, EC 2.5.1.39). Catalysed by 4-hydroxybenzoate polyprenyltransferase: Dpoa569_003386.
3) 4-Hydroxy-3-polyprenylbenzoate <=> 2-Polyprenylphenol. 2-Polyprenylphenol + CO2 <=> 4-Hydroxy-3-polyprenylbenzoate (R04985, EC 4.1.1.98). Catalysed by 4-hydroxy-3-polyprenylbenzoate decarboxylase: ubiD (Dpoa569_0003747), ubiD (Dpoa569_003725); flavin prenyltransferase: Dpoa569_001123.
4) 2-Polyprenylphenol <=> 2-Polyprenyl-6-hydroxyphenol. 2-Polyprenylphenol + NADPH + H+ + Oxygen <=> 2-Polyprenyl-6-hydroxyphenol + NADP+ + H2O (R08768, EC 1.14.13.240). Catalysed by 2-polyprenylphenol 6-hydroxylase: ubiI (Dpoa569_0003494), ubiI (Dpoa569_003472).
5) 2-Polyprenyl-6-hydroxyphenol <=> 2-Polyprenyl-6-methoxyphenol. 2-Polyprenyl-6-hydroxyphenol + S-Adenosyl-L-methionine <=> 2-Polyprenyl-6-methoxyphenol + S-Adenosyl-L-homocysteine (R08769, EC 2.1.1.222). Catalysed by 2-polyprenyl-6-hydroxyphenyl methylase / 3-demethylubiquinone-9 3-methyltransferase: ubiG (Dpoa569_0002674), ubiG (Dpoa569_002652).
6) 2-Polyprenyl-6-methoxyphenol <=> 2-Methoxy-6-all-trans-polyprenyl-1,4-benzoquinol. 2-Polyprenyl-6-methoxyphenol + Oxygen <=> 2-Methoxy-6-all-trans-polyprenyl-1,4-benzoquinol + H2O (R12658, EC 1.14.13.-). Catalysed by 2-octaprenyl-6-methoxyphenol hydroxylase: ubiH (Dpoa569_0003493), ubiH (Dpoa569_003471).
7) 2-Methoxy-6-all-trans-polyprenyl-1,4-benzoquinol <=> 5-Methoxy-2-methyl-3-(all-trans-polyprenyl)benzene-1,4-diol. S-Adenosyl-L-methionine + 2-Methoxy-6-all-trans-polyprenyl-1,4-benzoquinol <=> S-Adenosyl-L-homocysteine + 5-Methoxy-2-methyl-3-(all-trans-polyprenyl)benzene-1,4-diol (R09737, EC 2.1.1.201). Catalysed by demethylmenaquinone methyltransferase / 2-methoxy-6-polyprenyl-1,4-benzoquinol methylase: ubiE.
8) 5-Methoxy-2-methyl-3-(all-trans-polyprenyl)benzene-1,4-diol <=> 3-Demethylubiquinol. 5-Methoxy-2-methyl-3-(all-trans-polyprenyl)benzene-1,4-diol + Reduced acceptor + Oxygen <=> 3-Demethylubiquinol + Acceptor + H2O (R12067, EC 1.14.99.60). Catalysed by 3-demethoxyubiquinol 3-hydroxylase: ubiF (Dpoa569_0002599), ubiF (Dpoa569_002577).
9) 3-Demethylubiquinol <=> Ubiquinol. S-Adenosyl-L-methionine + 3-Demethylubiquinol <=> S-Adenosyl-L-homocysteine + Ubiquinol (R12657, EC 2.1.1.64). Catalysed by 2-polyprenyl-6-hydroxyphenyl methylase / 3-demethylubiquinone-9 3-methyltransferase: ubiG.

Thiamine biosynthesis, prokaryotes, AIR (+ DXP/tyrosine) => TMP/TPP (module M00127, complete in this genome)
1) Sulfur-carrier protein <=> Adenylyl-[sulfur-carrier protein]. Sulfur-carrier protein + ATP <=> Adenylyl-[sulfur-carrier protein] + Diphosphate (R07459, EC 2.7.7.73). Catalysed by sulfur carrier protein ThiS adenylyltransferase: Dpoa569_000211.
2) Adenylyl-[sulfur-carrier protein] <=> Thiocarboxy-[sulfur-carrier protein]. [Enzyme]-S-sulfanylcysteine + Adenylyl-[sulfur-carrier protein] + Reduced acceptor <=> AMP + Thiocarboxy-[sulfur-carrier protein] + [Enzyme]-cysteine + Acceptor (R07461, EC 2.8.1.4). Catalysed by tRNA uracil 4-sulfurtransferase: thiI (Dpoa569_0002737), thiI (Dpoa569_002715).
3) New starting compound: L-Tyrosine <=> Iminoglycine. L-Tyrosine + S-Adenosyl-L-methionine + Reduced acceptor <=> Iminoglycine + 4-Cresol + 5'-Deoxyadenosine + L-Methionine + Acceptor (R10246, EC 4.1.99.19). Catalysed by 2-iminoacetate synthase: thiH (Dpoa569_0000231), thiH (Dpoa569_000208).
4) 1-Deoxy-D-xylulose 5-phosphate + Iminoglycine + Thiocarboxy-[sulfur-carrier protein] <=> 2-[(2R,5Z)-2-Carboxy-4-methylthiazol-5(2H)-ylidene]ethyl phosphate. 1-Deoxy-D-xylulose 5-phosphate + Iminoglycine + Thiocarboxy-[sulfur-carrier protein] <=> 2-[(2R,5Z)-2-Carboxy-4-methylthiazol-5(2H)-ylidene]ethyl phosphate + Sulfur-carrier protein + 2 H2O (R10247, EC 2.8.1.10). Catalysed by thiazole synthase: Dpoa569_000209.
5) 2-[(2R,5Z)-2-Carboxy-4-methylthiazol-5(2H)-ylidene]ethyl phosphate <=> 2-(2-Carboxy-4-methylthiazol-5-yl)ethyl phosphate. Reaction R09977. No gene is listed for this step.
6) New starting compound: Aminoimidazole ribotide <=> 4-Amino-2-methyl-5-(phosphooxymethyl)pyrimidine. Aminoimidazole ribotide + S-Adenosyl-L-methionine <=> 4-Amino-2-methyl-5-(phosphooxymethyl)pyrimidine + 5'-Deoxyadenosine + L-Methionine + Formate + CO (R03472, EC 4.1.99.17). Catalysed by phosphomethylpyrimidine synthase: thiC (Dpoa569_0000236), thiC (Dpoa569_000213).
7) 4-Amino-2-methyl-5-(phosphooxymethyl)pyrimidine <=> 4-Amino-5-hydroxymethyl-2-methylpyrimidine diphosphate. ATP + 4-Amino-2-methyl-5-(phosphooxymethyl)pyrimidine <=> ADP + 4-Amino-5-hydroxymethyl-2-methylpyrimidine diphosphate (R04509, EC 2.7.4.7). Catalysed by hydroxymethylpyrimidine/phosphomethylpyrimidine kinase: thiD (Dpoa569_0000971), thiD (Dpoa569_000949).
8) 4-Amino-5-hydroxymethyl-2-methylpyrimidine diphosphate + 2-(2-Carboxy-4-methylthiazol-5-yl)ethyl phosphate <=> Thiamin monophosphate. 4-Amino-5-hydroxymethyl-2-methylpyrimidine diphosphate + 2-(2-Carboxy-4-methylthiazol-5-yl)ethyl phosphate <=> Thiamin monophosphate + Diphosphate + CO2 (R10712, EC 2.5.1.3). Catalysed by thiamine-phosphate pyrophosphorylase: thiE (Dpoa569_0000235), thiE (Dpoa569_000212).
9) Thiamin monophosphate <=> Thiamin diphosphate. ATP + Thiamin monophosphate <=> ADP + Thiamin diphosphate (R00617, EC 2.7.4.16). Catalysed by thiamine-monophosphate kinase: thiL (Dpoa569_0002742), thiL (Dpoa569_002720).

Deoxyribonucleotide biosynthesis, ADP/GDP/CDP/UDP => dATP/dGTP/dCTP/dUTP (module M00053, complete in this genome)
1) ADP <=> dADP. dADP + Thioredoxin disulfide + H2O <=> Thioredoxin + ADP (R02017, EC 1.17.4.1). Catalysed by ribonucleoside-diphosphate reductase alpha chain: nrdA (Dpoa569_0002675), nrdA (Dpoa569_002653); ribonucleoside-diphosphate reductase beta chain: nrdB (Dpoa569_0002676), nrdB (Dpoa569_002654).
2) dADP <=> dATP. ATP + dADP <=> ADP + dATP (R01137, EC 2.7.4.6). Catalysed by nucleoside-diphosphate kinase: Dpoa569_0000949, Dpoa569_000927.
3) New starting compound: GDP <=> dGDP. dGDP + Thioredoxin disulfide + H2O <=> GDP + Thioredoxin (R02019, EC 1.17.4.1). Catalysed by ribonucleoside-diphosphate reductase alpha chain: nrdA; ribonucleoside-diphosphate reductase beta chain: nrdB.
4) dGDP <=> dGTP. ATP + dGDP <=> ADP + dGTP (R01857, EC 2.7.4.6). Catalysed by nucleoside-diphosphate kinase: Dpoa569_0000949, Dpoa569_000927.
5) New starting compound: CDP <=> dCDP. dCDP + Thioredoxin disulfide + H2O <=> Thioredoxin + CDP (R02024, EC 1.17.4.1). Catalysed by ribonucleoside-diphosphate reductase alpha chain: nrdA; ribonucleoside-diphosphate reductase beta chain: nrdB.
6) dCDP <=> dCTP. ATP + dCDP <=> ADP + dCTP (R02326, EC 2.7.4.6). Catalysed by nucleoside-diphosphate kinase: Dpoa569_0000949, Dpoa569_000927.
7) New starting compound: UDP <=> dUDP. dUDP + Thioredoxin disulfide + H2O <=> Thioredoxin + UDP (R02018, EC 1.17.4.1). Catalysed by ribonucleoside-diphosphate reductase alpha chain: nrdA; ribonucleoside-diphosphate reductase beta chain: nrdB.
8) dUDP <=> dUTP. ATP + dUDP <=> ADP + dUTP (R02331, EC 2.7.4.6). Catalysed by nucleoside-diphosphate kinase: Dpoa569_0000949, Dpoa569_000927.

Gluconeogenesis, oxaloacetate => fructose-6P (module M00003, complete in this genome)
1) Oxaloacetate <=> Phosphoenolpyruvate. ATP + Oxaloacetate <=> ADP + Phosphoenolpyruvate + CO2 (R00341, EC 4.1.1.49). Catalysed by phosphoenolpyruvate carboxykinase (ATP): pckA (Dpoa569_0000364), pckA (Dpoa569_000341).
2) Phosphoenolpyruvate <=> 2-Phospho-D-glycerate. Reaction R00658 (Dpoa569_000788), as in step 9 of module M00001.
3) 2-Phospho-D-glycerate <=> 3-Phospho-D-glycerate. Reaction R01518 (gpmA, gpmB), as in step 8 of module M00001.
4) 3-Phospho-D-glycerate <=> 3-Phospho-D-glyceroyl phosphate. Reaction R01512 (Dpoa569_000510), as in step 7 of module M00001.
5) 3-Phospho-D-glyceroyl phosphate <=> D-Glyceraldehyde 3-phosphate. Reaction R01061 (gapA), as in step 6 of module M00001.
6) D-Glyceraldehyde 3-phosphate <=> Glycerone phosphate. Reaction R01015 (tpiA), as in step 5 of module M00001.
7) Glycerone phosphate + D-Glyceraldehyde 3-phosphate <=> D-Fructose 1,6-bisphosphate. Reaction R01068 (fbaA), as in step 4 of module M00001.
8) D-Fructose 1,6-bisphosphate <=> D-Fructose 6-phosphate. D-Fructose 1,6-bisphosphate + H2O <=> D-Fructose 6-phosphate + Orthophosphate (R00762, EC 3.1.3.11). Catalysed by fructose-1,6-bisphosphatase II: glpX (Dpoa569_0000182), glpX (Dpoa569_000159); fructose-1,6-bisphosphatase I: Dpoa569_000497.

Siroheme biosynthesis, glutamyl-tRNA => siroheme (module M00846, complete in this genome)
1) L-Glutamyl-tRNA(Glu) <=> (S)-4-Amino-5-oxopentanoate. Reaction R04109 (hemA), as in step 2 of module M00121.
2) (S)-4-Amino-5-oxopentanoate <=> 5-Aminolevulinate. Reaction R02272 (hemL), as in step 3 of module M00121.
3) 5-Aminolevulinate <=> Porphobilinogen. Reaction R00036 (hemB), as in step 4 of module M00121.
4) Porphobilinogen <=> Hydroxymethylbilane. Reaction R00084 (hemC), as in step 5 of module M00121.
5) Hydroxymethylbilane <=> Uroporphyrinogen III. Reaction R03165 (hemD), as in step 6 of module M00121.
6) Uroporphyrinogen III <=> Precorrin 2. 2 S-Adenosyl-L-methionine + Uroporphyrinogen III <=> 2 S-Adenosyl-L-homocysteine + Precorrin 2 (R03194, EC 2.1.1.107). Catalysed by uroporphyrin-III C-methyltransferase / precorrin-2 dehydrogenase / sirohydrochlorin ferrochelatase: cobA (Dpoa569_0000817), cobA (Dpoa569_000795); uroporphyrin-III C-methyltransferase: cobA (Dpoa569_0001210), cobA (Dpoa569_001188); uroporphyrin-III C-methyltransferase: hemX (Dpoa569_0000303), hemX (Dpoa569_000280).
7) Precorrin 2 <=> Sirohydrochlorin. Precorrin 2 + NAD+ <=> Sirohydrochlorin + NADH + H+ (R03947, EC 1.3.1.76). Catalysed by uroporphyrin-III C-methyltransferase / precorrin-2 dehydrogenase / sirohydrochlorin ferrochelatase: cobA.
8) Sirohydrochlorin <=> Siroheme. Siroheme + 2 H+ <=> Fe2+ + Sirohydrochlorin (R02864, EC 4.99.1.4). Catalysed by uroporphyrin-III C-methyltransferase / precorrin-2 dehydrogenase / sirohydrochlorin ferrochelatase: cobA.

Ubiquinone biosynthesis, O2-independent, prokaryotes, chorismate (+ polyprenyl-PP) => ubiquinol (module M00989, complete in this genome)
1) Chorismate <=> 4-Hydroxybenzoate. Reaction R01302 (ubiC), as in step 1 of module M00117.
2) 4-Hydroxybenzoate + all-trans-Polyprenyl diphosphate <=> 4-Hydroxy-3-polyprenylbenzoate. Reaction R05000 (Dpoa569_003386), as in step 2 of module M00117.
3) 4-Hydroxy-3-polyprenylbenzoate <=> 2-Polyprenylphenol. Reaction R04985 (ubiD, Dpoa569_001123), as in step 3 of module M00117.
4) 2-Polyprenylphenol <=> 2-Polyprenyl-6-hydroxyphenol. 2-Polyprenylphenol + Prephenate + Acceptor <=> 2-Polyprenyl-6-hydroxyphenol + Phenylpyruvate + CO2 + Reduced acceptor (R13439, EC 1.97.1.15). Catalysed by 2-(all-trans-polyprenyl)phenol 6-hydroxylase (prephenate) UbiU: Dpoa569_003321; 2-(all-trans-polyprenyl)phenol 6-hydroxylase (prephenate) UbiV: Dpoa569_003322.
5) 2-Polyprenyl-6-hydroxyphenol <=> 2-Polyprenyl-6-methoxyphenol. Reaction R08769 (ubiG), as in step 5 of module M00117.
6) 2-Polyprenyl-6-methoxyphenol <=> 2-Methoxy-6-all-trans-polyprenyl-1,4-benzoquinol. 2-Polyprenyl-6-methoxyphenol + Prephenate + Acceptor <=> 2-Methoxy-6-all-trans-polyprenyl-1,4-benzoquinol + Phenylpyruvate + CO2 + Reduced acceptor (R13440, EC 1.97.1.15). Catalysed by 2-(all-trans-polyprenyl)phenol 6-hydroxylase (prephenate) UbiU: Dpoa569_003321; 2-(all-trans-polyprenyl)phenol 6-hydroxylase (prephenate) UbiV: Dpoa569_003322.
7) 2-Methoxy-6-all-trans-polyprenyl-1,4-benzoquinol <=> 5-Methoxy-2-methyl-3-(all-trans-polyprenyl)benzene-1,4-diol. Reaction R09737 (ubiE), as in step 7 of module M00117.
8) 5-Methoxy-2-methyl-3-(all-trans-polyprenyl)benzene-1,4-diol <=> 3-Demethylubiquinol. 5-Methoxy-2-methyl-3-(all-trans-polyprenyl)benzene-1,4-diol + Prephenate + Acceptor <=> 3-Demethylubiquinol + Phenylpyruvate + CO2 + Reduced acceptor (R13441, EC 1.97.1.15). Catalysed by 2-(all-trans-polyprenyl)phenol 6-hydroxylase (prephenate) UbiU: Dpoa569_003321; 2-(all-trans-polyprenyl)phenol 6-hydroxylase (prephenate) UbiV: Dpoa569_003322.
9) 3-Demethylubiquinol <=> Ubiquinol. Reaction R12657 (ubiG), as in step 9 of module M00117.

PreQ1 biosynthesis, GTP => 7-Aminomethyl-7-deazaguanine (module M00988, complete in this genome)
1) GTP <=> Formamidopyrimidine nucleoside triphosphate. Reaction R00428 (folE), as in step 1 of module M00126.
2) Formamidopyrimidine nucleoside triphosphate <=> 2,5-Diaminopyrimidine nucleoside triphosphate. Reaction R05046 (folE), as in step 2 of module M00126.
3) 2,5-Diaminopyrimidine nucleoside triphosphate <=> 2,5-Diamino-6-(5'-triphosphoryl-3',4'-trihydroxy-2'-oxopentyl)-amino-4-oxopyrimidine. Reaction R05048 (folE), as in step 3 of module M00126.
4) 2,5-Diamino-6-(5'-triphosphoryl-3',4'-trihydroxy-2'-oxopentyl)-amino-4-oxopyrimidine <=> 7,8-Dihydroneopterin 3'-triphosphate. Reaction R04639 (folE), as in step 4 of module M00126.
5) 7,8-Dihydroneopterin 3'-triphosphate <=> 6-Carboxy-5,6,7,8-tetrahydropterin. 7,8-Dihydroneopterin 3'-triphosphate + H2O <=> 6-Carboxy-5,6,7,8-tetrahydropterin + Acetaldehyde + Triphosphate (R09959, EC 4.1.2.50). Catalysed by 6-pyruvoyltetrahydropterin/6-carboxytetrahydropterin synthase: queD (Dpoa569_0000813), queD (Dpoa569_000791).
6) 6-Carboxy-5,6,7,8-tetrahydropterin <=> 7-Carboxy-7-carbaguanine. 6-Carboxy-5,6,7,8-tetrahydropterin <=> 7-Carboxy-7-carbaguanine + Ammonia (R10002, EC 4.3.99.3). Catalysed by 7-carboxy-7-deazaguanine synthase: queE (Dpoa569_0000812), queE (Dpoa569_000790).
7) 7-Carboxy-7-carbaguanine <=> 7-Cyano-7-carbaguanine. 2 ATP + Ammonia + 7-Carboxy-7-carbaguanine <=> 2 AMP + 2 Diphosphate + 7-Cyano-7-carbaguanine (R09978, EC 6.3.4.20). Catalysed by 7-cyano-7-deazaguanine synthase: queC (Dpoa569_0002716), queC (Dpoa569_002694).
8) 7-Cyano-7-carbaguanine <=> 7-Aminomethyl-7-carbaguanine. 7-Aminomethyl-7-carbaguanine + 2 NADP+ <=> 7-Cyano-7-carbaguanine + 2 NADPH + 2 H+ (R07605, EC 1.7.1.13). Catalysed by 7-cyano-7-deazaguanine reductase: queF (Dpoa569_0003137), queF (Dpoa569_003115).

Shikimate pathway, phosphoenolpyruvate + erythrose-4P => chorismate (module M00022, complete in this genome)
1) Phosphoenolpyruvate + D-Erythrose 4-phosphate <=> 2-Dehydro-3-deoxy-D-arabino-heptonate 7-phosphate. Phosphoenolpyruvate + D-Erythrose 4-phosphate + H2O <=> 2-Dehydro-3-deoxy-D-arabino-heptonate 7-phosphate + Orthophosphate (R01826, EC 2.5.1.54). Catalysed by 3-deoxy-7-phosphoheptulonate synthase: Dpoa569_001559, aroG (Dpoa569_002516), Dpoa569_003055.
2) 2-Dehydro-3-deoxy-D-arabino-heptonate 7-phosphate <=> 3-Dehydroquinate. 2-Dehydro-3-deoxy-D-arabino-heptonate 7-phosphate <=> 3-Dehydroquinate + Orthophosphate (R03083, EC 4.2.3.4). Catalysed by 3-dehydroquinate synthase: aroB (Dpoa569_0000377), aroB (Dpoa569_000354).
3) 3-Dehydroquinate <=> 3-Dehydroshikimate. 3-Dehydroquinate <=> 3-Dehydroshikimate + H2O (R03084, EC 4.2.1.10). Catalysed by 3-dehydroquinate dehydratase II: aroQ (Dpoa569_0003714), aroQ (Dpoa569_003692).
4) 3-Dehydroshikimate <=> Shikimate. Shikimate + NADP+ <=> 3-Dehydroshikimate + NADPH + H+ (R02413, EC 1.1.1.25). Catalysed by shikimate dehydrogenase: aroE (Dpoa569_0000458), aroE (Dpoa569_000435).
5) Shikimate <=> Shikimate 3-phosphate. ATP + Shikimate <=> ADP + Shikimate 3-phosphate (R02412, EC 2.7.1.71). Catalysed by shikimate kinase: aroK (Dpoa569_000353), aroL (Dpoa569_002745).
6) Shikimate 3-phosphate <=> 5-O-(1-Carboxyvinyl)-3-phosphoshikimate. Phosphoenolpyruvate + Shikimate 3-phosphate <=> Orthophosphate + 5-O-(1-Carboxyvinyl)-3-phosphoshikimate (R03460, EC 2.5.1.19). Catalysed by 3-phosphoshikimate 1-carboxyvinyltransferase: aroA (Dpoa569_0002128), aroA (Dpoa569_002106).
7) 5-O-(1-Carboxyvinyl)-3-phosphoshikimate <=> Chorismate. 5-O-(1-Carboxyvinyl)-3-phosphoshikimate <=> Chorismate + Orthophosphate (R01714, EC 4.2.3.5). Catalysed by chorismate synthase: aroC (Dpoa569_0001120), aroC (Dpoa569_001098).

Pyridoxal phosphate biosynthesis, erythrose-4P => pyridoxal-P (module M00124, complete in this genome)
1) D-Erythrose 4-phosphate <=> 4-Phospho-D-erythronate. D-Erythrose 4-phosphate + NAD+ + H2O <=> 4-Phospho-D-erythronate + NADH + H+ (R01825, EC 1.2.1.72). Catalysed by D-erythrose 4-phosphate dehydrogenase: Dpoa569_000509.
2) 4-Phospho-D-erythronate <=> 2-Oxo-3-hydroxy-4-phosphobutanoate. 4-Phospho-D-erythronate + NAD+ <=> 2-Oxo-3-hydroxy-4-phosphobutanoate + NADH + H+ (R04210, EC 1.1.1.290). Catalysed by erythronate-4-phosphate dehydrogenase: pdxB (Dpoa569_0001135), pdxB (Dpoa569_001113).
3) 2-Oxo-3-hydroxy-4-phosphobutanoate <=> O-Phospho-4-hydroxy-L-threonine. O-Phospho-4-hydroxy-L-threonine + 2-Oxoglutarate <=> 2-Oxo-3-hydroxy-4-phosphobutanoate + L-Glutamate (R05085, EC 2.6.1.52). Catalysed by phosphoserine aminotransferase: serC (Dpoa569_002107), Dpoa569_003854.
4) O-Phospho-4-hydroxy-L-threonine <=> 2-Amino-3-oxo-4-phosphonooxybutyrate. O-Phospho-4-hydroxy-L-threonine + NAD+ <=> 2-Amino-3-oxo-4-phosphonooxybutyrate + NADH + H+ (R05681, EC 1.1.1.262). Catalysed by 4-hydroxythreonine-4-phosphate dehydrogenase: pdxA (Dpoa569_0000587), pdxA (Dpoa569_000564).
5) 2-Amino-3-oxo-4-phosphonooxybutyrate <=> 3-Amino-2-oxopropyl phosphate. 2-Amino-3-oxo-4-phosphonooxybutyrate <=> 3-Amino-2-oxopropyl phosphate + CO2 (R07406, EC 1.1.1.262). Catalysed by 4-hydroxythreonine-4-phosphate dehydrogenase: pdxA.
6) 3-Amino-2-oxopropyl phosphate <=> Pyridoxine phosphate. 3-Amino-2-oxopropyl phosphate + 1-Deoxy-D-xylulose 5-phosphate <=> Pyridoxine phosphate + Orthophosphate + 2 H2O (R05838, EC 2.6.99.2). Catalysed by pyridoxine 5-phosphate synthase: pdxJ (Dpoa569_0000908), pdxJ (Dpoa569_000886).
7) Pyridoxine phosphate <=> Pyridoxal phosphate. Pyridoxine phosphate + Oxygen <=> Hydrogen peroxide + Pyridoxal phosphate (R00278, EC 1.4.3.5). Catalysed by pyridoxamine 5'-phosphate oxidase: pdxH (Dpoa569_0001614), pdxH (Dpoa569_001592).

UDP-MurNAc biosynthesis, Fru-6P => UDP-MurNAc (module M00995, complete in this genome)
1) D-Fructose 6-phosphate <=> D-Glucosamine 6-phosphate. L-Glutamine + D-Fructose 6-phosphate <=> L-Glutamate + D-Glucosamine 6-phosphate (R00768, EC 2.6.1.16). Catalysed by glutamine---fructose-6-phosphate transaminase (isomerizing): glmS (Dpoa569_0000010), glmS (Dpoa569_003912).
2) D-Glucosamine 6-phosphate <=> alpha-D-Glucosamine 1-phosphate. alpha-D-Glucosamine 1-phosphate <=> D-Glucosamine 6-phosphate (R02060, EC 5.4.2.10). Catalysed by phosphoglucosamine mutase: glmM (Dpoa569_0003359), glmM (Dpoa569_003337).
3) alpha-D-Glucosamine 1-phosphate <=> N-Acetyl-alpha-D-glucosamine 1-phosphate. Acetyl-CoA + alpha-D-Glucosamine 1-phosphate <=> CoA + N-Acetyl-alpha-D-glucosamine 1-phosphate (R05332, EC 2.3.1.157). Catalysed by bifunctional UDP-N-acetylglucosamine pyrophosphorylase / glucosamine-1-phosphate N-acetyltransferase: glmU (Dpoa569_0000011), glmU (Dpoa569_003913).
4) N-Acetyl-alpha-D-glucosamine 1-phosphate <=> UDP-N-acetyl-alpha-D-glucosamine. UTP + N-Acetyl-alpha-D-glucosamine 1-phosphate <=> Diphosphate + UDP-N-acetyl-alpha-D-glucosamine (R00416, EC 2.7.7.23). Catalysed by bifunctional UDP-N-acetylglucosamine pyrophosphorylase / glucosamine-1-phosphate N-acetyltransferase: glmU.
5) UDP-N-acetyl-alpha-D-glucosamine <=> UDP-N-acetyl-3-(1-carboxyvinyl)-D-glucosamine. Phosphoenolpyruvate + UDP-N-acetyl-alpha-D-glucosamine <=> UDP-N-acetyl-3-(1-carboxyvinyl)-D-glucosamine + Orthophosphate (R00660, EC 2.5.1.7). Catalysed by UDP-N-acetylglucosamine 1-carboxyvinyltransferase: murA (Dpoa569_0003677), murA (Dpoa569_003655).
6) UDP-N-acetyl-3-(1-carboxyvinyl)-D-glucosamine <=> UDP-N-acetylmuramate. UDP-N-acetylmuramate + NAD+ <=> UDP-N-acetyl-3-(1-carboxyvinyl)-D-glucosamine + NADH + H+ (R03191, EC 1.3.1.98). Catalysed by UDP-N-acetylmuramate dehydrogenase: murB (Dpoa569_0000212), murB (Dpoa569_000189). Alternatively: UDP-N-acetylmuramate + NADP+ <=> UDP-N-acetyl-3-(1-carboxyvinyl)-D-glucosamine + NADPH + H+ (R03192, EC 1.3.1.98). Catalysed by UDP-N-acetylmuramate dehydrogenase: murB.

Tryptophan biosynthesis, chorismate => tryptophan (module M00023, complete in this genome)
1) Chorismate <=> Anthranilate. Chorismate + Ammonia <=> Anthranilate + Pyruvate + H2O (R00985, EC 4.1.3.27). Catalysed by anthranilate synthase component I: Dpoa569_001959; anthranilate synthase component II: Dpoa569_001960. Alternatively: Chorismate + L-Glutamine <=> Anthranilate + Pyruvate + L-Glutamate (R00986, EC 4.1.3.27). Catalysed by anthranilate synthase component I: Dpoa569_001959; anthranilate synthase component II: Dpoa569_001960.
2) Anthranilate <=> N-(5-Phospho-D-ribosyl)anthranilate. N-(5-Phospho-D-ribosyl)anthranilate + Diphosphate <=> Anthranilate + 5-Phospho-alpha-D-ribose 1-diphosphate (R01073, EC 2.4.2.18). Catalysed by anthranilate phosphoribosyltransferase: trpD (Dpoa569_001961).
3) N-(5-Phospho-D-ribosyl)anthranilate <=> 1-(2-Carboxyphenylamino)-1-deoxy-D-ribulose 5-phosphate (R03509, EC 5.3.1.24). Catalysed by indole-3-glycerol phosphate synthase / phosphoribosylanthranilate isomerase: trpCF (Dpoa569_001962).
4) 1-(2-Carboxyphenylamino)-1-deoxy-D-ribulose 5-phosphate <=> Indoleglycerol phosphate. 1-(2-Carboxyphenylamino)-1-deoxy-D-ribulose 5-phosphate <=> Indoleglycerol phosphate + CO2 + H2O (R03508, EC 4.1.1.48). Catalysed by indole-3-glycerol phosphate synthase / phosphoribosylanthranilate isomerase: trpCF.
5) Indoleglycerol phosphate <=> L-Tryptophan. L-Serine + Indoleglycerol phosphate <=> L-Tryptophan + D-Glyceraldehyde 3-phosphate + H2O (R02722, EC 4.2.1.20). Catalysed by tryptophan synthase alpha chain: trpA (Dpoa569_0001986), trpA (Dpoa569_001964); tryptophan synthase beta chain: trpB (Dpoa569_001963).

De novo pyrimidine biosynthesis, glutamine (+ PRPP) => UMP (module M00051, complete in this genome)
1) L-Glutamine <=> Carbamoyl phosphate. 2 ATP + L-Glutamine + HCO3- + H2O <=> 2 ADP + Orthophosphate + L-Glutamate + Carbamoyl phosphate (R00575, EC 6.3.5.5). Catalysed by carbamoyl-phosphate synthase large subunit: carB (Dpoa569_0000578), carB (Dpoa569_000555); carbamoyl-phosphate synthase small subunit: carA (Dpoa569_0000577), carA (Dpoa569_000554).
2) Carbamoyl phosphate <=> N-Carbamoyl-L-aspartate. Carbamoyl phosphate + L-Aspartate <=> Orthophosphate + N-Carbamoyl-L-aspartate (R01397, EC 2.1.3.2). Catalysed by aspartate carbamoyltransferase catalytic subunit: pyrB (Dpoa569_0003596), pyrB (Dpoa569_003574); aspartate carbamoyltransferase regulatory subunit: pyrI (Dpoa569_0003597), pyrI (Dpoa569_003575).
3) N-Carbamoyl-L-aspartate <=> (S)-Dihydroorotate. (S)-Dihydroorotate + H2O <=> N-Carbamoyl-L-aspartate (R01993, EC 3.5.2.3). Catalysed by dihydroorotase: Dpoa569_000055, pyrC (Dpoa569_0001509), pyrC (Dpoa569_001487).
4) (S)-Dihydroorotate <=> Orotate. (S)-Dihydroorotate + Quinone <=> Orotate + Hydroquinone (R01868, EC 1.3.5.2). Catalysed by dihydroorotate dehydrogenase: pyrD (Dpoa569_0001572), pyrD (Dpoa569_001550).
5) Orotate + 5-Phospho-alpha-D-ribose 1-diphosphate <=> Orotidine 5'-phosphate. Orotidine 5'-phosphate + Diphosphate <=> Orotate + 5-Phospho-alpha-D-ribose 1-diphosphate (R01870, EC 2.4.2.10). Catalysed by orotate phosphoribosyltransferase: pyrE (Dpoa569_0003800), pyrE (Dpoa569_003778).
6) Orotidine 5'-phosphate <=> UMP. Orotidine 5'-phosphate <=> UMP + CO2 (R00965, EC 4.1.1.23). Catalysed by orotidine-5'-phosphate decarboxylase: pyrF (Dpoa569_0001623), pyrF (Dpoa569_001601).

Glyoxylate cycle (module M00012, complete in this genome)
1) Acetyl-CoA + Oxaloacetate <=> Citrate. Reaction R00351 (Dpoa569_002543), as in step 1 of module M00009.
2) Citrate <=> cis-Aconitate. Reaction R01325 (acnB, Dpoa569_002333), as in step 2 of module M00009.
3) cis-Aconitate <=> Isocitrate. Reaction R01900 (acnB, Dpoa569_002333), as in step 2 of module M00009.
4) Isocitrate <=> Glyoxylate. Isocitrate <=> Succinate + Glyoxylate (R00479, EC 4.1.3.1). Catalysed by isocitrate/methylisocitrate lyase: aceA (Dpoa569_0000469), aceA (Dpoa569_000446).
5) Acetyl-CoA + Glyoxylate <=> (S)-Malate. (S)-Malate + CoA <=> Acetyl-CoA + H2O + Glyoxylate (R00472, EC 2.3.3.9). Catalysed by malate synthase: aceB (Dpoa569_0000468), aceB (Dpoa569_000445).
6) (S)-Malate <=> Oxaloacetate. Reaction R00342 (mdh), as in step 10 of module M00009.

Und-P-alpha-L-Ara4N biosynthesis, UDP-Glc => UDP-L-Ara4FN => Und-P-alpha-L-Ara4N (module M00761, complete in this genome)
1) UDP-glucose <=> UDP-glucuronate. UDP-glucose + H2O + 2 NAD+ <=> UDP-glucuronate + 2 NADH + 2 H+ (R00286, EC 1.1.1.22). Catalysed by UDPglucose 6-dehydrogenase: Dpoa569_002468.
2) UDP-glucuronate <=> UDP-L-Ara4O. UDP-glucuronate + NAD+ <=> UDP-L-Ara4O + CO2 + NADH + H+ (R07658, EC 1.1.1.305). Catalysed by UDP-4-amino-4-deoxy-L-arabinose formyltransferase / UDP-glucuronic acid dehydrogenase (UDP-4-keto-hexauronic acid decarboxylating): arnA (Dpoa569_003891).
3) UDP-L-Ara4O <=> UDP-L-Ara4N. UDP-L-Ara4O + L-Glutamate <=> UDP-L-Ara4N + 2-Oxoglutarate (R07659, EC 2.6.1.87). Catalysed by UDP-4-amino-4-deoxy-L-arabinose-oxoglutarate aminotransferase: arnB (Dpoa569_0003911), arnB (Dpoa569_003889).
